One subsystem of acMicro-4_SEED_model (celawson87/reverseEcology), a genome-scale metabolic model of an organism or community that the file does not name: 15 reactions and 3 genes.
The model file names no subsystems; reactions are grouped by the subsystem or pathway that their identifiers have in BiGG, VMH, KEGG or MetaCyc, so a group may be only a fragment of its pathway.

1. (3R)-3-Hydroxyoctanoyl-[acyl-carrier-protein]:NADP+ oxidoreductase, EC 2.3.1.86
   (R)-3-Hydroxyoctanoyl-[acyl-carrier protein] + NADP ⇌ H+ + 3-oxooctanoyl-acp + NADPH  (cytosol_0)
   Genes: kb|g.261684.CDS.329

2. Hexadecanoyl-[acyl-carrier protein:malonyl-CoA, EC 1.3.1.10
   H+ + (2E)-Hexadecenoyl-[acp] + NADPH → NADP + hexadecanoyl-acp  (cytosol_0)
   Genes: kb|g.261684.CDS.306

3. (3R)-3-Hydroxytetradecanoyl-[acyl-carrier-protein]:NADP+, EC 2.3.1.86
   HMA + NADP ⇌ H+ + 3-oxotetradecanoyl-acp + NADPH  (cytosol_0)
   Genes: kb|g.261684.CDS.329

4. (3R)-3-Hydroxyhexanoyl-[acyl-carrier-protein]:NADP+ oxidoreductase, EC 2.3.1.86
   NADP + D-3-Hydroxyhexanoyl-[acp] ⇌ H+ + 3-Oxohexanoyl-[acp] + NADPH  (cytosol_0)
   Genes: kb|g.261684.CDS.329

5. (3R)-3-Hydroxydodecanoyl-[acyl-carrier-protein]:NADP+ oxidoreductase, EC 2.3.1.86
   NADP + D-3-Hydroxydodecanoyl-[acp] ⇌ 3-oxododecanoyl-acp + H+ + NADPH  (cytosol_0)
   Genes: kb|g.261684.CDS.329

6. Decanoyl-[acyl-carrier protein]:malonyl-CoA, EC 1.3.1.10
   (2E)-Decenoyl-[acp] + H+ + NADPH → Decanoyl-ACP + NADP  (cytosol_0)
   Genes: kb|g.261684.CDS.306

7. Tetradecanoyl-[acyl-carrier protein]:malonyl-CoA, EC 1.3.1.10
   H+ + (2E)-Tetradecenoyl-[acp] + NADPH → NADP + Myristoyl-ACP  (cytosol_0)
   Genes: kb|g.261684.CDS.306

8. Dodecanoyl-[acyl-carrier protein]: malonyl-CoA, EC 1.3.1.10
   H+ + (2E)-Dodecenoyl-[acp] + NADPH → NADP + Dodecanoyl-ACP  (cytosol_0)
   Genes: kb|g.261684.CDS.306

9. (3R)-3-Hydroxypalmitoyl-[acyl-carrier-protein]:NADP+ oxidoreductase, EC 2.3.1.86
   R-3-hydroxypalmitoyl-acyl-carrierprotein- + NADP ⇌ 3-oxohexadecanoyl-acp + H+ + NADPH  (cytosol_0)
   Genes: kb|g.261684.CDS.329

10. Hexanoyl-[acyl-carrier protein]:oxoacyl- and enoyl-reducing and, EC 1.3.1.10
   H+ + (2E)-Hexenoyl-[acp] + NADPH → NADP + Hexanoyl-ACP  (cytosol_0)
   Genes: kb|g.261684.CDS.306

11. Octanoyl-[acyl-carrier protein]:malonyl-CoA, EC 1.3.1.10
   (2E)-Octenoyl-[acp] + H+ + NADPH → NADP + Octanoyl-ACP  (cytosol_0)
   Genes: kb|g.261684.CDS.306

12. (3R)-3-Hydroxybutanoyl-[acyl-carrier protein]:NADP+ oxidoreductase, EC 2.3.1.86
   NADP + (R)-3-Hydroxybutanoyl-[acyl-carrier protein] ⇌ H+ + Acetoacetyl-ACP + NADPH  (cytosol_0)
   Genes: kb|g.261684.CDS.329

13. (3R)-3-Hydroxydecanoyl-[acyl-carrier-protein]:NADP+ oxidoreductase, EC 2.3.1.86
   (R)-3-Hydroxydecanoyl-[acyl-carrier protein] + NADP ⇌ H+ + 3-oxodecanoyl-acp + NADPH  (cytosol_0)
   Genes: kb|g.261684.CDS.329

14. Palmitate:CoA ligase (AMP-forming), EC 6.2.1.3
   H+ + ATP + Palmitate + CoA → Palmitoyl-CoA + AMP + PPi  (cytosol_0)
   Genes: kb|g.261684.CDS.192

15. Butyryl-[acyl-carrier protein]:malonyl-CoA, EC 1.3.1.10
   H+ + But-2-enoyl-[acyl-carrier protein] + NADPH → Butyryl-ACP + NADP  (cytosol_0)
   Genes: kb|g.261684.CDS.306

Subsystem: Fatty acid biosynthesis